One subsystem of Path2Models BMID000000141558, a genome-scale metabolic model of Neisseria lactamica (strain 020-06): 24 reactions and 32 genes.
The model assigns no subsystems; reactions are grouped by the KEGG pathway of their KEGG reaction, so a group may be only a fragment of its pathway. Arrows are two-way because the pipeline did not curate directions.

1. D-fructose-1,6-bisphosphate D-glyceraldehyde-3-phosphate-lyase (glycerone-phosphate-forming), EC 4.1.2.13
   D-fructofuranose 1,6-bisphosphate(4-) ⇌ D-glyceraldehyde 3-phosphate + glycerone phosphate  (intracellular)
   Genes: NLA_18140 or MetaCyc_GJ91_1839_MONOMER

2. D-Fructose-1,6-bisphosphate 1-phosphohydrolase, EC 3.1.3.11
   H2O + D-fructofuranose 1,6-bisphosphate(4-) ⇌ beta-D-fructofuranose 6-phosphate(2-) + phosphate  (intracellular)
   Genes: NLA_9450 or MetaCyc_GJ91_975_MONOMER

3. ATP:D-fructose-6-phosphate 1-phosphotransferase, EC 2.7.1.11
   H(+) + D-fructofuranose 1,6-bisphosphate(4-) + ADP ⇌ ATP + beta-D-fructofuranose 6-phosphate(2-)  (intracellular)
   Genes: NLA_9450

4. 3-Phosphoserine:2-oxoglutarate aminotransferase, EC 2.6.1.52
   2-oxoglutarate + O-phospho-L-serine ⇌ 3-phospho-hydroxypyruvate + L-glutamate  (intracellular)
   Genes: NLA_6450 or MetaCyc_GJ91_672_MONOMER

5. 3-Phospho-D-glycerate:NAD+ 2-oxidoreductase, EC 1.1.1.95
   H(+) + NADH(2-) + 3-phospho-hydroxypyruvate ⇌ 3-phospho-D-glycerate + NAD(+)  (intracellular)

6. 2-Phospho-D-glycerate 2,3-phosphomutase, EC 5.4.2.1, 5.4.2.4
   3-phospho-D-glycerate ⇌ 2-phospho-D-glycerate  (intracellular)
   Genes: MetaCyc_GJ91_713_MONOMER

7. 2-phospho-D-glycerate hydro-lyase (phosphoenolpyruvate-forming), EC 4.2.1.11
   H2O + phosphoenolpyruvate ⇌ 2-phospho-D-glycerate  (intracellular)
   Genes: NLA_11220 or MetaCyc_GJ91_1151_MONOMER

8. D-Glycerate:NAD+ 2-oxidoreductase, EC 1.1.1.26, 1.1.1.29, 1.1.1.79, 1.1.1.81
   H(+) + NADH(2-) + 3-hydroxypyruvate ⇌ D-glycerate + NAD(+)  (intracellular)
   Genes: NLA_0030 or MetaCyc_GJ91_3_MONOMER

9. S-(hydroxymethyl)glutathione dehydrogenase, EC 1.-.-.-, 1.1.1.284
   H(+) + NADH(2-) + S-formylglutathionate(1-) ⇌ S-(hydroxymethyl)glutathione(1-) + NAD(+)  (intracellular)
   Genes: NLA_11390

10. S-(hydroxymethyl)glutathione synthase, EC 4.4.1.22
   formaldehyde + glutathione ⇌ S-(hydroxymethyl)glutathione(1-)  (intracellular)

11. methanol:NAD+ oxidoreductase, EC 1.1.1.244
   H(+) + NADH(2-) + formaldehyde ⇌ methanol + NAD(+)  (intracellular)
   Genes: NLA_1790

12. Methanol:oxygen oxidereductase, EC 1.1.3.13
   hydrogen peroxide + formaldehyde ⇌ methanol + dioxygen  (intracellular)
   Genes: NLA_1790

13. methanol:ferricytochrome-c oxidoreductase, EC 1.1.2.7
   2 H(+) + 2 ferrocytochrome c + formaldehyde ⇌ methanol + 2 ferricytochrome c  (intracellular)
   Genes: NLA_1790

14. (S)-malate:NAD+ oxidoreductase, EC 1.1.1.299, 1.1.1.37, 1.1.1.38
   H(+) + NADH(2-) + oxaloacetate ⇌ NAD(+) + (S)-malate  (intracellular)

15. O-phospho-L-serine phosphohydrolase, EC 3.1.3.2, 3.1.3.26, 3.1.3.3, 3.1.3.8
   H2O + O-phospho-L-serine ⇌ L-serine + phosphate  (intracellular)
   Genes: NLA_5160 or MetaCyc_GJ91_540_MONOMER

16. 5,10-Methylenetetrahydrofolate:glycine hydroxymethyltransferase, EC 2.1.2.1
   (6R)-5,10-methylenetetrahydrofolate + H2O + glycine ⇌ L-serine + (6S)-5,6,7,8-tetrahydrofolate  (intracellular)
   Genes: NLA_9410 or NLA_16600 or MetaCyc_GJ91_971_MONOMER

17. 5,10-methylenetetrahydromethanopterin:glycine hydroxymethyltransferase, EC 2.1.2.-, 2.1.2.1
   H2O + glycine + 5,10-methylenetetrahydromethanopterin(3-) ⇌ L-serine + 5,6,7,8-tetrahydromethanopterin(3-)  (intracellular)
   Genes: NLA_9410

18. L-Serine:glyoxylate aminotransferase, EC 2.6.1.45
   L-serine + glyoxylate ⇌ glycine + 3-hydroxypyruvate  (intracellular)
   Genes: NLA_9410

19. acetyl-CoA:phosphate acetyltransferase, EC 2.3.1.8
   CoA + acetyl phosphate(2-) ⇌ acetyl-CoA(4-) + phosphate  (intracellular)
   Genes: NLA_16000 or MetaCyc_GJ91_1626_MONOMER

20. pyruvate:ferredoxin 2-oxidoreductase (CoA-acetylating), EC 1.2.7.-, 1.2.7.1
   H(+) + CO(2) + reduced ferredoxin + acetyl-CoA(4-) ⇌ CoA + oxidized ferredoxin + pyruvate  (intracellular)
   Genes: NLA_11750 or NLA_11760 or NLA_11770 or NLA_13040 or NLA_13130

21. ATP:pyruvate,water phosphotransferase, EC 2.7.9.2
   H2O + pyruvate + ATP ⇌ 2 H(+) + AMP + phosphoenolpyruvate + phosphate  (intracellular)
   Genes: NLA_16160 or NLA_0420 or MetaCyc_GJ91_1642_MONOMER

22. phosphate:oxaloacetate carboxy-lyase (adding phosphate;phosphoenolpyruvate-forming), EC 4.1.1.31
   H(+) + oxaloacetate + phosphate ⇌ CO(2) + H2O + phosphoenolpyruvate  (intracellular)
   Genes: NLA_2620

23. ATP:acetate phosphotransferase, EC 2.7.2.1, 2.7.2.15
   acetyl phosphate(2-) + ADP ⇌ acetate + ATP  (intracellular)
   Genes: NLA_7610 or MetaCyc_GJ91_796_MONOMER

24. S-Formylglutathione hydrolase, EC 3.1.2.12
   H2O + S-formylglutathionate(1-) ⇌ H(+) + formate + glutathione  (intracellular)
   Genes: NLA_11400

Subsystem: Methane metabolism